495.31 (emmamglass/PATHGENN): Reactions with no subsystem
Organism: Neisseria elongata
89 reactions and 94 genes.
Identifiers like brk:CWS35_01960 are KEGG genes, often of other species, which seem to stand in for this genome's matching genes.

1. ATP:adenylylsulfate 3'-phosphotransferase, EC 2.7.1.25
   Adenylylselenate + ATP ⇌ 3'-Phosphoadenylylselenate + ADP + H+  (cytosol)
   Genes: brk:CWS35_01960 or rpt:Rpal_0824 or pmob:HG718_01310 or taz:TREAZ_1731 or sno:Snov_3279

2. Pled, EC 2.7.7.65
   2 GTP ⇌ cdiGMP + 2 PPi + 2 H+  (cytosol)
   Genes: tjr:TherJR_1765 or scl:sce2847 or lsd:EMK97_18055 or gba:J421_2715 or sua:Saut_1873 or paco:AACT_2886 or ctm:Cabther_A2208

3. Monocarboxylic acid amide amidohydrolase, EC 3.5.1.4
   Monocarboxylic acid amide + H2O ⇌ Carboxylic acid + NH3  (cytosol)
   Genes: nel:NELON_09105 or vei:Veis_0353 or lagg:B0E33_10030

4. 2-Propyn-1-al:NAD+ oxidoreductase, EC 1.2.1.3
   2-Propyn-1-al + H2O + NAD ⇌ Propynoate + NADH + 2 H+  (cytosol)
   Genes: nmj:NM96_00780 or nel:NELON_09695 or sld:T261_0279

5. O3-Acetyl-L-serine acetate-lyase (adding hydrogen sulfide), EC 2.5.1.47, 2.5.1.49
   O-Acetyl-L-serine + H2S2O3 + trdrd ⇌ Sulfite + L-Cysteine + Acetate + H+ + trdox  (cytosol)
   Genes: salo:EF888_15515 or nel:NELON_09465 or nel:NELON_08385 or pfla:Pflav_073950

6. Hydrogen Sulfide Nadp Oxidoreductase
   3 H2O + NADP + H2S ⇌ NADPH + 5 H+ + Sulfite  (cytosol)
   Genes: bmyc:DJ92_1849 or nel:NELON_04895 or rpc:RPC_0660 or nel:NELON_07825

7. thiazole phosphate synthesis (ribose 5-phosphate), yeast-specifc
   Glycine + H+ + L-Cysteine + ribose-5-phosphate + O-Acetyl-L-homoserine → 3 H2O + CO2 + NH3 + Pyruvate + Acetate + GABA + 4-Methyl-5--2-phosphoethyl-thiazole  (cytosol)

8. (S)-2-Acetolactate pyruvate-lyase (carboxylating), EC 2.2.1.6
   2-Hydroxyethyl-ThPP + Pyruvate ⇌ (2S)-2-hydroxy-2-methyl-3-oxobutanoate + TPP  (cytosol)
   Genes: rub:GBA63_11955 or nel:NELON_03555 or nel:NELON_03560

9. (S)-2-Aceto-2-hydroxybutanoate pyruvate-lyase (carboxylating), EC 2.2.1.6
   2-Oxobutyrate + 2-Hydroxyethyl-ThPP ⇌ 2-Aceto-2-hydroxybutanoate + TPP  (cytosol)
   Genes: rub:GBA63_11955 or nel:NELON_03555 or nel:NELON_03560

10. 2-Acetolactate pyruvate-lyase (carboxylating), EC 2.2.1.6
   Pyruvate + 2-Hydroxyethyl-ThPP ⇌ TPP + ALCTT  (cytosol)
   Genes: rub:GBA63_11955 or nel:NELON_03555 or nel:NELON_03560

11. PYRUVATEDECARB-RXN, EC 1.2.4.1
   Pyruvate + H+ + Lipoamide → CO2 + S-Acetyldihydrolipoamide  (cytosol)
   Genes: nel:NELON_06455

12. Protein biosynthesis
   0.5 L-Alanine + 0.25 L-Arginine + 0.5 L-Asparagine + 0.5 L-Aspartate + 0.05 L-Cysteine + 0.25 L-Glutamine + 0.5 L-Glutamate + 0.5 Glycine + 0.05 L-Histidine + 0.5 L-Isoleucine + 0.5 L-Leucine + 0.5 L-Lysine + 0.25 L-Methionine + 0.5 L-Phenylalanine + 0.25 L-Proline + 0.5 L-Serine + 0.5 L-Threonine + 0.05 L-Tryptophan + 0.25 L-Tyrosine + 0.5 L-Valine + H2O + 20 ATP → Protein biosynthesis + 20 ADP + 20 Phosphate  (cytosol)

13. Biomass Reaction
   0.4 Protein biosynthesis + 0.15 RNA transcription + 0.05 DNA replication + 0.05 Lipid + 0.2 Cofactor Pool + 20 H2O + 20 ATP → Biomass + 20 ADP + 20 Phosphate  (cytosol)

14. NADH:(quinone-acceptor) oxidoreductase, EC 1.6.5.2
   Vitamin K + NADH + H+ ⇌ Reduced Vitamin K + NAD  (cytosol)
   Genes: esj:SJ05684_b55300 or dat:HRM2_16600 or nsi:A6J88_08805 or cum:NI26_09270 or nel:NELON_09350 or bcz:BCE33L3128

15. rxn03282, EC 1.1.1.1
   5beta-Cholestane-3alpha,7alpha,26-triol + NAD ⇌ NADH + H+ + 3alpha,7alpha-Dihydroxy-5beta-cholestan-26-al  (cytosol)
   Genes: reh:H16_B1699 or std:SPPN_10495

16. 3alpha,7alpha-Dihydroxy-5beta-cholestan-26-al:NAD+ oxidoreductase, EC 1.2.1.3
   3alpha,7alpha-Dihydroxy-5beta-cholestan-26-al + H2O + NAD ⇌ 3alpha,7alpha-Dihydroxy-5beta-cholestanate + NADH + 2 H+  (cytosol)
   Genes: nmj:NM96_00780 or nel:NELON_09695 or sld:T261_0279

17. 1.3.1.10-RXN, EC 1.3.1.104, 1.3.1.39
   Acyl-[acyl-carrier protein] + NADP ⇌ trans-2,3-Dehydroacyl-[acyl-carrier protein] + NADPH + H+  (cytosol)
   Genes: nel:NELON_10485

18. ATP:N-acetyl-D-glucosamine 1-phosphotransferase, EC 2.7.1.162
   N-Acetyl-beta-D-glucosamine + ATP ⇌ 2-acetamido-2-deoxy-1-O-phosphonato-alpha-D-glucopyranose + ADP + H+  (cytosol)
   Genes: nel:NELON_00740 or pphr:APZ00_05625 or pmz:HMPREF0659_A5818

19. dTDPglucose 4-epimerase, EC 5.1.3.2
   dTDPglucose ⇌ dTDP-galactose  (cytosol)
   Genes: mtho:MOTHE_c06240 or nel:NELON_10720 or pphr:APZ00_11270

20. [enzyme]-S-sulfanylcysteine:tRNA-uridine sulfurtransferase(ATP-hydrolysing), EC 2.8.1.4
   tRNA uridine + C15812 + ATP ⇌ tRNA containing s2U + C15811 + PPi + AMP  (cytosol)
   Genes: fph:Fphi_1863 or nel:NELON_06055 or rrd:RradSPS_1358

21. Atp:L-Selenomethione S-Adenosyltransferase, EC 2.5.1.6
   Selenomethionine + H2O + ATP ⇌ Se-Adenosylselenomethionine + Phosphate + PPi + H+  (cytosol)
   Genes: nel:NELON_11270

22. Histidinol dehydrogenase, EC 1.1.1.23
   H2O + 2 NAD + L-Histidinol ⇌ 2 NADH + 3 H+ + L-Histidine  (cytosol)
   Genes: nsi:A6J88_06980

23. tRNA-guanine:queuine tRNA-ribosyltransferase, EC 2.4.2.29
   Base Q + tRNA guanine ⇌ tRNA queuine + Guanine  (cytosol)
   Genes: ecor:SAMEA4412678_0577 or psf:PSE_3210

24. N-Acetylmuramoyl-Ala amidohydrolase, EC 3.5.1.28
   N-Acetylmuramoyl-Ala + H2O ⇌ N-Acetyl-D-muramoate + L-Alanine  (cytosol)
   Genes: bacw:QR42_05990 or psts:E05_29760 or nel:NELON_03180 or nma:NMA1864 or roc:HF520_02550 or jeh:EJN90_06415 or red:roselon_02060

25. Nicotinate Nucleotide Pyrophosphate Phosphoribosyltransferase Carboxylating
   H+ + 5 PRPP + 3 Quinolinate → 13 CO + 6 PPi + 3 Nicotinate ribonucleotide  (cytosol)
   Genes: nsi:A6J88_13750

26. (FeFe)-hydrogenase, EC 1.12.7.2, 1.12.99.-
   2 H+ + 2 Reducedferredoxin ⇌ H2 + 2 Oxidizedferredoxin  (cytosol)
   Genes: thg:TCELL_1277 or teu:TEU_02005 or cpo:COPRO5265_0933

27. 2-oxoglutarate synthase, EC 1.2.7.3
   CO2 + H+ + Succinyl-CoA + Reducedferredoxin ⇌ CoA + 2-Oxoglutarate + Oxidizedferredoxin  (cytosol)
   Genes: vdi:Vdis_2275

28. tRNA containing 5-carboxymethylaminomethyl-2-thiouridine:oxygenoxidoreductase, EC 1.5.3.-
   tRNA containing cnm5s2U + H2O + O2 ⇌ tRNA containing 5-aminomethyl-2-thiouridine + H2O2 + Glyoxalate  (cytosol)
   Genes: chro:CXB49_12640

29. S-adenosyl-L-methionine:tRNA 5-methylaminomethyl-2-thiouridinemethyltransferase, EC 2.1.1.61
   tRNA containing 5-aminomethyl-2-thiouridine + S-Adenosyl-L-methionine ⇌ tRNA containing 5-methylaminomethyl-2-thiouridylate + S-Adenosyl-homocysteine + H+  (cytosol)
   Genes: chro:CXB49_12640

30. precorrin-6Y C5,15-methyltransferase (decarboxylating), EC 2.1.1.132
   Cobalt-precorrin 6B + 2 S-Adenosyl-L-methionine ⇌ Cobalt-precorrin 8 + CO2 + 2 S-Adenosyl-homocysteine + H+  (cytosol)
   Genes: mety:MRY16398_18680

31. Udp-N-Acetyl-D-Galactosamine:D-Glucuronyl-N-Acetyl-1,3-Beta-D-Galactosaminylproteoglycan Beta-1,4-N-Acetylgalactosaminyltransferase, EC 2.4.1.175
   D-Glucuronyl-N-acetyl-1,3-beta-D-galactosaminylproteoglycan + UDP-N-acetyl-D-galactosamine ⇌ N-Acetyl-beta-D-galactosaminyl-1,4-beta-D-glucuronyl-N-acetyl-1,3- beta-D-galactosaminylproteoglycan + UDP  (cytosol)
   Genes: fbl:Fbal_0446

32. Alpha-D-Glucuronate:N-Acetyl-Beta-D-Galactosaminyl-(1->4)-Beta-D-Glucuronosyl-Proteoglycan 3-Beta-Glucuronosyltransferase, EC 2.4.1.226
   N-Acetyl-beta-D-galactosaminyl-(1->4)-beta-D- glucuronosylproteoglycan + UDPglucuronate ⇌ beta-D-Glucuronosyl-(1->3)-N-acetyl-beta-D-galactosaminyl-(1->4)- beta-D-glucuronosylproteoglycan + UDP  (cytosol)
   Genes: fbl:Fbal_0446

33. 3'(2'),5'-BISPHOSPHATE-NUCLEOTIDASE-RXN, EC 3.1.3.7
   H2O + Adenosine 3-5-bisphosphate → Phosphate + AMP  (cytosol)
   Genes: nel:NELON_01585 or dal:Dalk_2742

34. Glucose 6-Phosphate Dehydrogenase (G6P-A), EC 1.1.1.49
   NADP + 6-O-phosphonato-alpha-D-glucopyranose ⇌ NADPH + H+ + 6-phospho-D-glucono-1-5-lactone  (cytosol)
   Genes: nel:NELON_03065

35. Fadh2:Nad+ Oxidoreductase, EC 1.5.1.37
   NADH + FAD + H+ ⇌ NAD + FADH2  (cytosol)
   Genes: nel:NELON_00345 or lje:BUE77_07795

36. Reduced-Riboflavin:Nad+ Oxidoreductase, EC 1.5.1.30, 1.5.1.41
   NADH + 2 H+ + Riboflavin ⇌ Reduced riboflavin + NAD  (cytosol)
   Genes: nel:NELON_00345 or lje:BUE77_07795

37. Dihydrolipoamide Dehydrogenase, EC 1.8.1.4
   NAD + Dihydrolipoamide ⇌ NADH + H+ + Lipoamide  (cytosol)
   Genes: nmj:NM96_06930 or nel:NELON_03260 or nel:NELON_06435

38. 3-Methyl-2-Oxobutanoate:Lipoamide Oxidoreductase(Decarboxylating And Acceptor-2-Methylpropanoylating), EC 1.2.4.4
   Lipoamide + H+ + 3-Methyl-2-oxobutanoate → S-(2-Methylpropionyl)-dihydrolipoamide + CO2  (cytosol)
   Genes: sta:STHERM_c19760

39. 2-oxoisovalerate dehydrogenase, putative / 3-methyl-2-oxobutanoate dehydrogenase, putative / branched-chain alpha-keto acid dehydrogenase E1 alpha subunit, putative, EC 1.2.4.4
   2-Oxo-3-methylvalerate + H+ + Lipoamide ⇌ S-(2-Methylbutanoyl)-dihydrolipoamide + CO2  (cytosol)
   Genes: sta:STHERM_c19760

40. acetyl-CoA:phosphinothricin N-acetyltransferase, EC 2.3.1.183
   L-2-Amino-4-(hydroxymethylphosphinyl)butanoate + Acetyl-CoA ⇌ N-Acetylphinothricin + CoA + H+  (cytosol)
   Genes: gho:AL542_16205

41. Aconitate Hydratase, Glyoxysome, EC 4.2.1.3
   Citrate ⇌ Isocitrate  (cytosol)
   Genes: nel:NELON_05130 or hyf:DTO96_101282

42. CTP:tRNA cytidylyltransferase, EC 2.7.7.72
   tRNA with a 3' cytidine + CTP ⇌ tRNA with a 3' CC + PPi + H+  (cytosol)
   Genes: vba:IMCC26134_01420 or nel:NELON_05115 or blab:EYS05_11570

43. ATP:tRNA adenylyltransferase, EC 2.7.7.72
   tRNA with a 3' CC + ATP ⇌ tRNA with a 3' CCA end + PPi + H+  (cytosol)
   Genes: vba:IMCC26134_01420 or nel:NELON_05115 or blab:EYS05_11570

44. 4-(phosphonooxy)threonine:NAD oxidoreductase, EC 1.1.1.262
   NAD + 4-(Phosphonooxy)-threonine → NADH + CO2 + 3-Amino-2-oxopropyl phosphate  (cytosol)
   Genes: nel:NELON_00475

45. 15-cis-phytoene:plastoquinone oxidoreductase, EC 1.3.5.5
   2 Plastoquinone + 15-cis-Phytoene ⇌ (6E,10Z,12E,14E,16Z,18E,20E,22Z,26E)-2,6,10,14,19,23,27,31-octamethyldotriaconta-2,6,10,12,14,16,18,20,22,26,30-undecaene + 2 Plastoquinol  (cytosol)
   Genes: sva:SVA_2656

46. R07510, EC 1.14.99.-
   15-cis-Phytoene → 9,9'-Di-cis-zeta-carotene + 4 H+  (cytosol)
   Genes: sva:SVA_2656

47. UDP-glucose:ditrans,octacis-undecaprenyl-phosphate glucose phosphotransferase, EC 2.7.8.31
   (2Z,6Z,10Z,14Z,18Z,22Z,26Z,30Z,34E,38E)-3,7,11,15,19,23,27,31,35,39,43-undecamethyltetratetraconta-2,6,10,14,18,22,26,30,34,38,42-undecaen-1-yl phosphate + UDP-glucose ⇌ alpha-D-Glucopyranosyl-diphospho-ditrans,octacis-undecaprenol + UMP  (cytosol)
   Genes: bic:LMTR13_09660

48. Plastoquinol:oxidized-plastocyanin oxidoreductase, EC 1.10.9.1
   Plastoquinol-9 + 2 Oxidized plastocyanin ⇌ Plastoquinone A + 2 Reduced plastocyanin + 2 H+  (cytosol)
   Genes: ccur:IAR63_08595

49. Plastoquinol:oxidized-plastocyanin oxidoreductase, EC 1.10.9.1
   Plastoquinol-1 + 2 Oxidized plastocyanin ⇌ Plastoquinone-1 + 2 H+ + 2 Reduced plastocyanin  (cytosol)
   Genes: ccur:IAR63_08595

50. Cyanoglycoside glucohydrolase, EC 3.2.1.21
   Cyanoglycoside + H2O ⇌ Cyanohydrin + D-Glucose  (cytosol)
   Genes: lxy:O159_27230

51. Protein N6 Octanoyl Lysine Sulfur Sulfurtransferase
   S-Adenosyl-L-methionine + 2 S + Protein N6-(octanoyl)lysine ⇌ Protein N6-(lipoyl)lysine + L-Methionine + H+ + 5'-Deoxyadenosine  (cytosol)
   Genes: nel:NELON_06350

52. L-Aspartate:ammonia ligase (ADP-forming), EC 6.3.1.4
   ATP + NH3 + L-Aspartate → L-Asparagine + ADP + Phosphate + H+  (cytosol)

53. DNA replication
   dATP + 0.5 dCTP + TTP + 0.5 dGTP + 4 ATP + H2O → DNA replication + 4 ADP + 4 Phosphate + PPi  (cytosol)

54. glycerol-3-phosphate acyltransferase (C14:0), EC 2.3.1.15
   Glycerol-3-phosphate + Myristoyl-ACP → 1-tetradecanoyl-sn-glycerol 3-phosphate + ACP  (cytosol)

55. 1-tetradecanoyl-sn-glycerol 3-phosphate O-acyltransferase (n-C14:0), EC 2.3.1.51
   1-tetradecanoyl-sn-glycerol 3-phosphate + H+ + Myristoyl-ACP → 1,2-ditetradecanoyl-sn-glycerol 3-phosphate + ACP  (cytosol)

56. Phosphatidate phosphatase (n-C14:0), EC 3.1.3.4
   1,2-ditetradecanoyl-sn-glycerol 3-phosphate + H2O → 1,2-Diacyl-sn-glycerol ditetradecanoyl + Phosphate + H+  (cytosol)

57. myristoyl-UDP-glucosyltransferase (monoglucosyl)
   UDP-glucose + 1,2-Diacyl-sn-glycerol ditetradecanoyl → Monoglucosyl-1,2 dimyristoylglycerol + UDP  (cytosol)

58. myristoyl-UDP-glucosyltransferase (diglucosyl)
   UDP-glucose + Monoglucosyl-1,2 dimyristoylglycerol → Diglucosyl-1,2 dimyristoylglycerol + UDP  (cytosol)

59. Lipid composition
   0.005 Phosphatidylglycerol dioctadecanoyl + 0.005 Phosphatidylglycerophosphate ditetradecanoyl + 0.005 Phosphatidylglycerophosphate dihexadecanoyl + 0.005 Diglucosyl-1,2 dipalmitoylglycerol + 0.005 Diglucosyl-1,2 dimyristoylglycerol + 0.005 Monoglucosyl-1,2 dipalmitoylglycerol + 0.005 Monoglucosyl-1,2 dimyristoylglycerol → Lipid  (cytosol)

60. CDP-diacylglycerol synthetase (n-C14:0), EC 2.7.7.41
   CTP + 1,2-ditetradecanoyl-sn-glycerol 3-phosphate → PPi + H+ + CDP-1,2-ditetradecanoylglycerol  (cytosol)

61. Phosphatidylglycerol synthase (n-C14:0), EC 2.7.8.5
   CDP-1,2-ditetradecanoylglycerol + Glycerol-3-phosphate → Phosphatidylglycerophosphate ditetradecanoyl + CMP  (cytosol)

62. ubiquinol:O2 oxidoreductase, EC 1.10.3.10, 1.10.3.11
   O2 + 2 QH2 → 2 H2O + 2 Q  (cytosol)

63. Glycerol-3-Phosphate: Acyl-Coa Acyltransferase (16:0), EC 2.3.1.15
   H+ + Glycerol-3-phosphate + Palmitoyl-CoA → CoA + 1-hexadecanoyl-sn-glycerol 3-phosphate  (cytosol)

64. palmitoyl-1-acylglycerol-3-phosphate O-acyltransferase, EC 2.3.1.51
   1-hexadecanoyl-sn-glycerol 3-phosphate + Palmitoyl-CoA → 1,2-dihexadecanoyl-sn-glycerol 3-phosphate + CoA  (cytosol)

65. Phosphatidate phosphatase (n-C16:0), EC 3.1.3.4
   H2O + 1,2-dihexadecanoyl-sn-glycerol 3-phosphate → 1,2-Diacyl-sn-glycerol dihexadecanoyl + Phosphate + H+  (cytosol)

66. palmitoyl-UDP-glucosyltransferase (monoglucosyl)
   UDP-glucose + 1,2-Diacyl-sn-glycerol dihexadecanoyl → UDP + Monoglucosyl-1,2 dipalmitoylglycerol  (cytosol)

67. palmitoyl-UDP-glucosyltransferase (diglucosyl)
   Monoglucosyl-1,2 dipalmitoylglycerol + UDP-glucose → Diglucosyl-1,2 dipalmitoylglycerol + UDP  (cytosol)

68. CDP-diacylglycerol synthetase (n-C16:0), EC 2.7.7.41
   CTP + 1,2-dihexadecanoyl-sn-glycerol 3-phosphate → PPi + H+ + CDP-1,2-dihexadecanoylglycerol  (cytosol)

69. Phosphatidylglycerol synthase (n-C16:0), EC 2.7.8.5
   CDP-1,2-dihexadecanoylglycerol + Glycerol-3-phosphate → Phosphatidylglycerophosphate dihexadecanoyl + CMP  (cytosol)

70. Cofactor Pool
   0.005 Na+ + 0.005 BIOT + 0.005 PAN + 0.005 Pyridoxol + 0.005 Folate + 0.005 Nicotinamide + 0.005 ABEE + 0.005 Riboflavin + 0.005 Thiamin + 0.005 Co2+ + 0.005 Mn2+ + 0.005 Mg + 0.005 Ca2+ + 0.005 Fe2+ + 0.005 K+ + 0.005 Cl- + 0.005 Acetyl-CoA + 0.0005 CoA + 0.0005 FAD + 0.005 NAD + 0.005 NADH + 0.005 NADP + 0.005 NADPH + 0.005 ATP + 0.005 ADP + 0.5 Phosphate + 0.005 PPi + 0.005 GTP + 0.005 GDP → Cofactor Pool  (cytosol)

71. RNA transcription
   0.5 CTP + 0.5 UTP + 2 ATP + 0.5 GTP + H2O → RNA transcription + 2 ADP + 2 Phosphate + PPi  (cytosol)

72. Sodium Pump, EC 3.6.3.9, 7.2.2.l
   H2O [extracellular] + ATP [cytosol] + 2 K+ [extracellular] + 3 Na+ [extracellular] → ADP [cytosol] + Phosphate [cytosol] + H+ [cytosol] + 2 K+ [cytosol] + 3 Na+ [cytosol]

73. Fatty Acid Biosynthesis (N-C18:0)
   16 NADPH + 15 H+ + Acetoacetyl-ACP + 7 Malonyl-acyl-carrierprotein- → 8 H2O + 16 NADP + 7 CO2 + 7 ACP + Octadecanoyl-ACP  (cytosol)

74. 1-octadecanoyl-sn-glycerol 3-phosphate O-acyltransferase (n-C18:0), EC 2.3.1.51
   1-octadecanoyl-sn-glycerol 3-phosphate + Octadecanoyl-ACP + 2 H+ → 1,2-dioctadecanoyl-sn-glycerol 3-phosphate + ACP  (cytosol)

75. CDP-diacylglycerol synthetase (n-C18:0), EC 2.7.7.41
   CTP + 1,2-dioctadecanoyl-sn-glycerol 3-phosphate → PPi + H+ + CDP-1,2-dioctadecanoylglycerol  (cytosol)

76. Phosphatidylglycerol synthase (n-C18:0), EC 2.7.8.5
   CDP-1,2-dioctadecanoylglycerol + Glycerol-3-phosphate → Phosphatidylglycerophosphate dioctadecanoyl + CMP  (cytosol)

77. phosphatidylglycerol phosphate phosphatase (n-C18:0), EC 3.1.3.27
   H2O + Phosphatidylglycerophosphate dioctadecanoyl → Phosphate + H+ + Phosphatidylglycerol dioctadecanoyl  (cytosol)

78. glycerol-3-phosphate acyltransferase (C18:0), EC 2.3.1.15
   H+ + Glycerol-3-phosphate + Octadecanoyl-ACP → ACP + 1-octadecanoyl-sn-glycerol 3-phosphate  (cytosol)

79. 4-amino-2-methyl-5-phosphomethylpyrimidine synthetase
   H2O + AIR → 2 Formate + 4 H+ + 4-Amino-5-phosphomethyl-2-methylpyrimidine  (cytosol)

80. NCAIR synthetase and NCAIR mutase
   ATP + H2CO3 + AIR → ADP + Phosphate + H+ + 5'-Phosphoribosyl-4-carboxy-5-aminoimidazole  (cytosol)

81. RXN0-902
   H2O + HYXN → 2 H+ + XAN  (cytosol)

82. rxn41132_c
   H2O2 + Decylubiquinol → 2 H2O + Decylubiquinone  (cytosol)

83. Acetyl-Coa Carboxylase (Biotin-Dependent), EC 6.4.1.2
   Carboxybiotin-carboxyl-carrier protein + Acetyl-CoA ⇌ Malonyl-CoA + Holo-[carboxylase]  (cytosol)
   Genes: nel:NELON_06760 or nel:NELON_10675

84. B-Ketoacyl Synthetase (Palmitate, N-C16:0)
   14 NADPH + Acetyl-CoA + 20 H+ + 7 Malonyl-CoA → 6 H2O + 14 NADP + 8 CoA + 7 CO2 + Palmitate  (cytosol)

85. biotin carboxylase, EC 6.3.4.14
   ATP + H2CO3 + Holo-[carboxylase] ⇌ ADP + Phosphate + H+ + Carboxybiotin-carboxyl-carrier protein  (cytosol)
   Genes: nel:NELON_09975

86. Cytochrome C Oxidase, EC 1.7.2.1, 1.9.3.1
   O2 + 4 H+ + 4 Cytochrome c2+ ⇌ 2 H2O + 4 Cytochrome c3+  (cytosol)
   Genes: hhy:Halhy_4875 or nzl:D0T92_02470

87. Nitrite:(acceptor) oxidoreductase, EC 1.7.99.4
   H2O + Nitrite + 2 Cytochrome c3+ ⇌ Nitrate + 3 H+ + 2 Cytochrome c2+  (cytosol)
   Genes: nci:NCTC10296_01410

88. Hydrogen selenide:NADP+ oxidoreductase, EC 1.8.1.2
   3 H2O + 3 NADPH + Selenide → 3 NADP + 10 H+ + Selenite  (cytosol)

89. Hydrogen-sulfide:ferredoxin oxidoreductase, EC 1.8.7.1
   7 H+ + Selenite + 6 Reducedferredoxin → 3 H2O + Selenide + 6 Oxidizedferredoxin  (cytosol)

Genes: brk:CWS35_01960, rpt:Rpal_0824, pmob:HG718_01310, taz:TREAZ_1731, sno:Snov_3279, tjr:TherJR_1765, scl:sce2847, lsd:EMK97_18055, gba:J421_2715, sua:Saut_1873, paco:AACT_2886, ctm:Cabther_A2208, nel:NELON_09105, vei:Veis_0353, lagg:B0E33_10030, nmj:NM96_00780, nel:NELON_09695, sld:T261_0279, nel:NELON_06760, nel:NELON_10675, salo:EF888_15515, nel:NELON_09465, nel:NELON_08385, pfla:Pflav_073950, esj:SJ05684_b55300, dat:HRM2_16600, nsi:A6J88_08805, cum:NI26_09270, nel:NELON_09350, bcz:BCE33L3128, reh:H16_B1699, std:SPPN_10495, nel:NELON_10485, nel:NELON_00740, pphr:APZ00_05625, pmz:HMPREF0659_A5818, mtho:MOTHE_c06240, nel:NELON_10720, pphr:APZ00_11270, bmyc:DJ92_1849, nel:NELON_04895, rpc:RPC_0660, nel:NELON_07825, fph:Fphi_1863, nel:NELON_06055, rrd:RradSPS_1358, nel:NELON_11270, nsi:A6J88_06980, rub:GBA63_11955, nel:NELON_03555, nel:NELON_03560, ecor:SAMEA4412678_0577, psf:PSE_3210, bacw:QR42_05990, psts:E05_29760, nel:NELON_03180, nma:NMA1864, roc:HF520_02550, jeh:EJN90_06415, red:roselon_02060, nsi:A6J88_13750, thg:TCELL_1277, teu:TEU_02005, cpo:COPRO5265_0933, chro:CXB49_12640, fbl:Fbal_0446, nel:NELON_01585, dal:Dalk_2742, sta:STHERM_c19760, nel:NELON_03065, nel:NELON_00345, lje:BUE77_07795, nmj:NM96_06930, nel:NELON_03260, nel:NELON_06435, nel:NELON_09975, gho:AL542_16205, hhy:Halhy_4875, nzl:D0T92_02470, nel:NELON_05130, hyf:DTO96_101282, vba:IMCC26134_01420, nel:NELON_05115, blab:EYS05_11570, nel:NELON_00475, sva:SVA_2656, bic:LMTR13_09660, vdi:Vdis_2275, nel:NELON_06455, ccur:IAR63_08595, mety:MRY16398_18680, lxy:O159_27230, nci:NCTC10296_01410, nel:NELON_06350